SRR9220114.asm1 (Gibbons-Lab/2021_microbiome_course_data): Fatty acid activation
Organism: an organism or community that the file does not name
7 reactions and 6 genes.
The model file names no subsystems; reactions are grouped by the subsystem or pathway that their identifiers have in BiGG, VMH, KEGG or MetaCyc, so a group may be only a fragment of its pathway.

reaction | equation | compartment | EC | gene rule | PMID
Fatty acid  CoA ligase  hexadecanoate | ATP + CoA + Hexadecanoate (n-C16:0) => AMP + Palmitoyl-CoA (n-C16:0CoA) + Diphosphate | cytosol | 6.2.1.3 | k141_102_18 or k141_163_3 or k141_251_22 or k141_42_112 or k141_42_6 | -
Fatty acid  CoA ligase  hexadecenoate | ATP + CoA + Hexadecenoate (n-C16:1) => AMP + Hexadecenoyl-CoA (n-C16:1CoA) + Diphosphate | cytosol | - | k141_102_18 or k141_163_3 or k141_251_22 or k141_42_112 or k141_42_6 | -
Fatty acid  CoA ligase  octadecanoate | ATP + CoA + Octadecanoate (n-C18:0) => AMP + Diphosphate + Stearoyl-CoA (n-C18:0CoA) | cytosol | 6.2.1.3 | k141_102_18 or k141_163_3 or k141_251_22 or k141_42_112 | -
Fatty acid  CoA ligase  octadecenoate | ATP + CoA + Octadecenoate (n-C18:1) => AMP + Octadecenoyl-CoA (n-C18:1CoA) + Diphosphate | cytosol | - | k141_102_18 or k141_163_3 or k141_251_22 or k141_301_9 or k141_42_112 or k141_42_6 | -
Fatty-acid--CoA ligase | ATP + CoA + Vaccenic acid => AMP + Diphosphate + Vaccenyl coenzyme A | cytosol | - | k141_42_112 | -
Linoleic acid:CoA ligase (AMP-forming) | ATP + CoA + Linoleic acid (all cis C18:2) n-6 => AMP + Linoleic coenzyme A + Diphosphate | cytosol | 6.2.1.3 | k141_102_18 or k141_163_3 or k141_251_22 or k141_42_112 | -
Fatty-acid--CoA ligase (octanoate) | ATP + CoA + Octanoate (n-C8:0) => AMP + Octanoyl-CoA (n-C8:0CoA) + Diphosphate | cytosol | 6.2.1.3 | k141_102_18 or k141_163_3 or k141_251_22 or k141_42_112 | -